Biosynthesis of cofactors - Streptococcus gordonii
KEGG pathway sgo01240
Organism: Streptococcus gordonii (Prokaryotes > Bacteria > Bacilli > Streptococcus)
Derived from the reference map by orthology, which does not show that the pathway is active here.
Class: Pathway map

Coenzyme A biosynthesis, pantothenate => CoA (module M00120, complete in this genome):
(1) Pantothenate => D-4'-Phosphopantothenate. ATP + Pantothenate <=> ADP + D-4'-Phosphopantothenate (R03018, EC 2.7.1.33). Catalysed by type I pantothenate kinase: coaA (SGO_1077).
(2) D-4'-Phosphopantothenate => (R)-4'-Phosphopantothenoyl-L-cysteine. CTP + D-4'-Phosphopantothenate + L-Cysteine <=> CMP + Diphosphate + (R)-4'-Phosphopantothenoyl-L-cysteine (R04231, EC 6.3.2.5). Catalysed by phosphopantothenate---cysteine ligase (CTP): coaB (SGO_1212).
(3) (R)-4'-Phosphopantothenoyl-L-cysteine => Pantetheine 4'-phosphate. (R)-4'-Phosphopantothenoyl-L-cysteine <=> Pantetheine 4'-phosphate + CO2 (R03269, EC 4.1.1.36). Catalysed by phosphopantothenoylcysteine decarboxylase: coaC (SGO_1213).
(4) Pantetheine 4'-phosphate => Dephospho-CoA. ATP + Pantetheine 4'-phosphate <=> Diphosphate + Dephospho-CoA (R03035, EC 2.7.7.3). Catalysed by pantetheine-phosphate adenylyltransferase: coaD (SGO_0651).
(5) Dephospho-CoA => CoA. ATP + Dephospho-CoA <=> ADP + CoA (R00130, EC 2.7.1.24). Catalysed by dephospho-CoA kinase: coaE (SGO_0716).

C1-unit interconversion, prokaryotes (module M00140, complete in this genome):
(1) Tetrahydrofolate => 5,10-Methylenetetrahydrofolate. 5,10-Methylenetetrahydrofolate + Glycine + H2O <=> Tetrahydrofolate + L-Serine (R00945, EC 2.1.2.1). Catalysed by glycine hydroxymethyltransferase: glyA (SGO_1151).
(2) 5,10-Methylenetetrahydrofolate <=> 5,10-Methenyltetrahydrofolate. 5,10-Methylenetetrahydrofolate + NADP+ <=> 5,10-Methenyltetrahydrofolate + NADPH (R01220, EC 1.5.1.5). Catalysed by methylenetetrahydrofolate dehydrogenase (NADP+) / methenyltetrahydrofolate cyclohydrolase: folD (SGO_0690).
(3) 5,10-Methenyltetrahydrofolate <=> 10-Formyltetrahydrofolate. 5,10-Methenyltetrahydrofolate + H2O <=> 10-Formyltetrahydrofolate + H+ (R01655, EC 3.5.4.9). Catalysed by methylenetetrahydrofolate dehydrogenase (NADP+) / methenyltetrahydrofolate cyclohydrolase: folD; methenyltetrahydrofolate cyclohydrolase: SGO_1807.
(4) 10-Formyltetrahydrofolate => Tetrahydrofolate. Tetrahydrofolate + Formate + ATP <=> ADP + Orthophosphate + 10-Formyltetrahydrofolate (R00943, EC 6.3.4.3). Catalysed by formate--tetrahydrofolate ligase: fhs-1 (SGO_1210), fhs-2 (SGO_1808).

Tetrahydrofolate biosynthesis, GTP => THF (module M00126, partly present):
(1) GTP => Formamidopyrimidine nucleoside triphosphate. GTP + H2O <=> Formamidopyrimidine nucleoside triphosphate (R00428, EC 3.5.4.16). Catalysed by GTP cyclohydrolase IA: folE (SGO_1882).
(2) Formamidopyrimidine nucleoside triphosphate => 2,5-Diaminopyrimidine nucleoside triphosphate. Formamidopyrimidine nucleoside triphosphate + H2O <=> 2,5-Diaminopyrimidine nucleoside triphosphate + Formate (R05046, EC 3.5.4.16). Catalysed by GTP cyclohydrolase IA: folE.
(3) 2,5-Diaminopyrimidine nucleoside triphosphate <=> 2,5-Diamino-6-(5'-triphosphoryl-3',4'-trihydroxy-2'-oxopentyl)-amino-4-oxopyrimidine (R05048, EC 3.5.4.16). Catalysed by GTP cyclohydrolase IA: folE.
(4) 2,5-Diamino-6-(5'-triphosphoryl-3',4'-trihydroxy-2'-oxopentyl)-amino-4-oxopyrimidine => 7,8-Dihydroneopterin 3'-triphosphate. 7,8-Dihydroneopterin 3'-triphosphate + H2O <=> 2,5-Diamino-6-(5'-triphosphoryl-3',4'-trihydroxy-2'-oxopentyl)-amino-4-oxopyrimidine (R04639, EC 3.5.4.16). Catalysed by GTP cyclohydrolase IA: folE.
(5) 7,8-Dihydroneopterin 3'-triphosphate => Dihydroneopterin phosphate. 7,8-Dihydroneopterin 3'-triphosphate + H2O <=> Dihydroneopterin phosphate + Diphosphate (R04638, EC 3.6.1.67). Catalysed by dihydroneopterin triphosphate diphosphatase: ntpA (SGO_1335).
(6) Dihydroneopterin phosphate => 7,8-Dihydroneopterin. Reaction R04621. No gene is listed for this step.
(7) 7,8-Dihydroneopterin => 6-(Hydroxymethyl)-7,8-dihydropterin. 7,8-Dihydroneopterin <=> Glycolaldehyde + 6-(Hydroxymethyl)-7,8-dihydropterin (R03504, EC 4.1.2.25). Catalysed by dihydroneopterin aldolase / 2-amino-4-hydroxy-6-hydroxymethyldihydropteridine diphosphokinase: SGO_1912.
(8) 6-(Hydroxymethyl)-7,8-dihydropterin => 6-Hydroxymethyl-7,8-dihydropterin diphosphate. ATP + 6-(Hydroxymethyl)-7,8-dihydropterin <=> AMP + 6-Hydroxymethyl-7,8-dihydropterin diphosphate (R03503, EC 2.7.6.3). Catalysed by dihydroneopterin aldolase / 2-amino-4-hydroxy-6-hydroxymethyldihydropteridine diphosphokinase: SGO_1912.
(9) From the product of step 7: 6-(Hydroxymethyl)-7,8-dihydropterin => Dihydropteroate. 6-(Hydroxymethyl)-7,8-dihydropterin + 4-Aminobenzoate <=> Dihydropteroate + H2O (R03066, EC 2.5.1.15). Catalysed by dihydropteroate synthase: folP (SGO_1914).
(10) From the product of step 8: 6-Hydroxymethyl-7,8-dihydropterin diphosphate => Dihydropteroate. 6-Hydroxymethyl-7,8-dihydropterin diphosphate + 4-Aminobenzoate <=> Diphosphate + Dihydropteroate (R03067, EC 2.5.1.15). Catalysed by dihydropteroate synthase: folP.
(11) Dihydropteroate => Dihydrofolate. ATP + Dihydropteroate + L-Glutamate <=> ADP + Orthophosphate + Dihydrofolate (R02237, EC 6.3.2.12, 6.3.2.17). Catalysed by dihydrofolate synthase / folylpolyglutamate synthase: SGO_1913, SGO_2039.
(12) Dihydrofolate <=> Tetrahydrofolate. Tetrahydrofolate + NAD+ <=> Dihydrofolate + NADH + H+ (R00936, EC 1.5.1.3). Catalysed by dihydrofolate reductase: folA (SGO_1141). Alternatively: Tetrahydrofolate + NADP+ <=> Dihydrofolate + NADPH + H+ (R00939, EC 1.5.1.3). Catalysed by dihydrofolate reductase: folA.

De novo pyrimidine biosynthesis, glutamine (+ PRPP) => UMP (module M00051, partly present):
(1) L-Glutamine => Carbamoyl phosphate. 2 ATP + L-Glutamine + HCO3- + H2O <=> 2 ADP + Orthophosphate + L-Glutamate + Carbamoyl phosphate (R00575, EC 6.3.5.5). Catalysed by carbamoyl-phosphate synthase large subunit: carB (SGO_1104); carbamoyl-phosphate synthase small subunit: carA (SGO_1103).
(2) Carbamoyl phosphate => N-Carbamoyl-L-aspartate. Carbamoyl phosphate + L-Aspartate <=> Orthophosphate + N-Carbamoyl-L-aspartate (R01397, EC 2.1.3.2). Catalysed by aspartate carbamoyltransferase catalytic subunit: pyrB (SGO_1109).
(3) N-Carbamoyl-L-aspartate => (S)-Dihydroorotate. (S)-Dihydroorotate + H2O <=> N-Carbamoyl-L-aspartate (R01993, EC 3.5.2.3). Catalysed by dihydroorotase: pyrC (SGO_1248).
(4) (S)-Dihydroorotate => Orotate. (S)-Dihydroorotate + Fumarate <=> Orotate + Succinate (R01867, EC 1.3.98.1). Catalysed by dihydroorotate dehydrogenase (fumarate): pyrA (SGO_0277). Alternatively: (S)-Dihydroorotate + NAD+ <=> Orotate + H+ + NADH (R01869, EC 1.3.1.14). Catalysed by dihydroorotate dehydrogenase electron transfer subunit: SGO_1256; dihydroorotate dehydrogenase (NAD+) catalytic subunit: pyrd (SGO_1255).
(5) Orotate + 5-Phospho-alpha-D-ribose 1-diphosphate => Orotidine 5'-phosphate. Orotidine 5'-phosphate + Diphosphate <=> Orotate + 5-Phospho-alpha-D-ribose 1-diphosphate (R01870, EC 2.4.2.10). Catalysed by orotate phosphoribosyltransferase: pyrE (SGO_1253).
(6) Orotidine 5'-phosphate => UMP. Orotidine 5'-phosphate <=> UMP + CO2 (R00965, EC 4.1.1.23). Catalysed by orotidine-5'-phosphate decarboxylase: pyrF (SGO_1254).

Pimeloyl-ACP biosynthesis, BioC-BioH pathway, malonyl-ACP => pimeloyl-ACP (module M00572, partly present):
(1) Malonyl-[acyl-carrier protein] => Malonyl-[acp] methyl ester. Reaction R09543. No gene is listed for this step.
(2) Malonyl-[acp] methyl ester => 3-Ketoglutaryl-[acp] methyl ester. Malonyl-[acp] methyl ester + Malonyl-[acyl-carrier protein] <=> 3-Ketoglutaryl-[acp] methyl ester + CO2 + Acyl-carrier protein (R10115, EC 2.3.1.179). Catalysed by 3-oxoacyl-[acyl-carrier-protein] synthase II: SGO_1692.
(3) 3-Ketoglutaryl-[acp] methyl ester => 3-Hydroxyglutaryl-[acp] methyl ester. 3-Ketoglutaryl-[acp] methyl ester + NADPH + H+ <=> 3-Hydroxyglutaryl-[acp] methyl ester + NADP+ (R10116, EC 1.1.1.100). Catalysed by 3-oxoacyl-[acyl-carrier protein] reductase: SGO_1473, fabG (SGO_1693).
(4) 3-Hydroxyglutaryl-[acp] methyl ester => Enoylglutaryl-[acp] methyl ester. 3-Hydroxyglutaryl-[acp] methyl ester <=> Enoylglutaryl-[acp] methyl ester + H2O (R10117, EC 4.2.1.59). Catalysed by 3-hydroxyacyl-[acyl-carrier-protein] dehydratase: fabZ (SGO_1690).
(5) Enoylglutaryl-[acp] methyl ester => Glutaryl-[acp] methyl ester. Reaction R10118. No gene is listed for this step.
(6) Glutaryl-[acp] methyl ester => 3-Ketopimeloyl-[acp] methyl ester. Glutaryl-[acp] methyl ester + Malonyl-[acyl-carrier protein] <=> 3-Ketopimeloyl-[acp] methyl ester + CO2 + Acyl-carrier protein (R10119, EC 2.3.1.179). Catalysed by 3-oxoacyl-[acyl-carrier-protein] synthase II: SGO_1692.
(7) 3-Ketopimeloyl-[acp] methyl ester => 3-Hydroxypimeloyl-[acp] methyl ester. 3-Ketopimeloyl-[acp] methyl ester + NADPH + H+ <=> 3-Hydroxypimeloyl-[acp] methyl ester + NADP+ (R10120, EC 1.1.1.100). Catalysed by 3-oxoacyl-[acyl-carrier protein] reductase: SGO_1473, fabG.
(8) 3-Hydroxypimeloyl-[acp] methyl ester => Enoylpimeloyl-[acp] methyl ester. 3-Hydroxypimeloyl-[acp] methyl ester <=> Enoylpimeloyl-[acp] methyl ester + H2O (R10121, EC 4.2.1.59). Catalysed by 3-hydroxyacyl-[acyl-carrier-protein] dehydratase: fabZ.
(9) Enoylpimeloyl-[acp] methyl ester => Pimeloyl-[acyl-carrier protein] methyl ester. Reaction R10122. No gene is listed for this step.
(10) Pimeloyl-[acyl-carrier protein] methyl ester => Pimeloyl-[acyl-carrier protein]. Reaction R09725. No gene is listed for this step.

Adenine ribonucleotide biosynthesis, IMP => ADP,ATP (module M00049, partly present):
(1) IMP => N6-(1,2-Dicarboxyethyl)-AMP. GTP + IMP + L-Aspartate <=> GDP + Orthophosphate + N6-(1,2-Dicarboxyethyl)-AMP (R01135, EC 6.3.4.4). Catalysed by adenylosuccinate synthase: purA (SGO_1989).
(2) N6-(1,2-Dicarboxyethyl)-AMP => AMP. N6-(1,2-Dicarboxyethyl)-AMP <=> Fumarate + AMP (R01083, EC 4.3.2.2). Catalysed by adenylosuccinate lyase: purB (SGO_2085).
(3) AMP => ADP. ATP + AMP <=> 2 ADP (R00127, EC 2.7.4.3). Catalysed by adenylate kinase: adk (SGO_1964).
(4) ADP => ATP. Reaction R00331. No gene is listed for this step.

Pyrimidine ribonucleotide biosynthesis, UMP => UDP/UTP,CDP/CTP (module M00052, partly present):
(1) UMP <=> UDP. ATP + UMP <=> ADP + UDP (R00158, EC 2.7.4.22). Catalysed by uridylate kinase: pyrH (SGO_1452).
(2) UDP <=> UTP. Reaction R00156. No gene is listed for this step.
(3) UTP => CTP. ATP + UTP + Ammonia <=> ADP + Orthophosphate + CTP (R00571, EC 6.3.4.2). Catalysed by CTP synthase: pyrG (SGO_1748). Alternatively: ATP + UTP + L-Glutamine + H2O <=> ADP + Orthophosphate + CTP + L-Glutamate (R00573, EC 6.3.4.2). Catalysed by CTP synthase: pyrG.
(4) CTP <=> CDP. Reaction R00570. No gene is listed for this step.

Further reactions:
L-Glutamate => L-Glutamyl-tRNA(Glu). tRNA(Glu) + L-Glutamate + ATP <=> L-Glutamyl-tRNA(Glu) + Diphosphate + AMP (R05578, EC 6.1.1.24). Catalysed by nondiscriminating glutamyl-tRNA synthetase: gltX (SGO_0174).
Protoporphyrin => Heme. Protoporphyrin + Fe2+ <=> Heme + 2 H+ (R00310, EC 4.98.1.1). Catalysed by protoporphyrin/coproporphyrin ferrochelatase: hemH (SGO_1311).
5-Amino-6-(5'-phospho-D-ribitylamino)uracil => 5-Amino-6-(1-D-ribitylamino)uracil. 5-Amino-6-(5'-phospho-D-ribitylamino)uracil + H2O <=> 5-Amino-6-(1-D-ribitylamino)uracil + Orthophosphate (R07280, EC 3.1.3.104). Catalysed by 5-amino-6-(5-phospho-D-ribitylamino)uracil phosphatase: SGO_0530.
Riboflavin => FMN. ATP + Riboflavin <=> ADP + FMN (R00549, EC 2.7.1.26). Catalysed by riboflavin kinase / FMN adenylyltransferase: ribF (SGO_1050).
FMN => FAD. ATP + FMN <=> Diphosphate + FAD (R00161, EC 2.7.7.2). Catalysed by riboflavin kinase / FMN adenylyltransferase: ribF.
Adenylyl-[sulfur-carrier protein] => Thiocarboxy-[sulfur-carrier protein]. [Enzyme]-S-sulfanylcysteine + Adenylyl-[sulfur-carrier protein] + Reduced acceptor <=> AMP + Thiocarboxy-[sulfur-carrier protein] + [Enzyme]-cysteine + Acceptor (R07461, EC 2.8.1.4). Catalysed by tRNA uracil 4-sulfurtransferase: thiI (SGO_0815).
Coproporphyrin III => Fe-coproporphyrin III. Fe-coproporphyrin III + 2 H+ <=> Coproporphyrin III + Fe2+ (R11329, EC 4.99.1.9). Catalysed by protoporphyrin/coproporphyrin ferrochelatase: hemH.
Nicotinate D-ribonucleotide => Deamino-NAD+. ATP + Nicotinate D-ribonucleotide <=> Diphosphate + Deamino-NAD+ (R03005, EC 2.7.7.18). Catalysed by nicotinate-nucleotide adenylyltransferase: nadD (SGO_0447).
Deamino-NAD+ => NAD+. ATP + Deamino-NAD+ + Ammonia <=> AMP + Diphosphate + NAD+ (R00189, EC 6.3.1.5). Catalysed by NAD+ synthase: nadE (SGO_0583).
D-Fructose 6-phosphate => D-Mannose 6-phosphate. D-Mannose 6-phosphate <=> D-Fructose 6-phosphate (R00772, EC 5.3.1.8). Catalysed by mannose-6-phosphate isomerase: manA (SGO_1749).
D-Glucose 1-phosphate => UDP-glucose. UTP + D-Glucose 1-phosphate <=> Diphosphate + UDP-glucose (R00289, EC 2.7.7.9). Catalysed by UTP--glucose-1-phosphate uridylyltransferase: galU (SGO_0163).
Thiamine => Thiamin diphosphate. ATP + Thiamine <=> AMP + Thiamin diphosphate (R00619, EC 2.7.6.2). Catalysed by thiamine pyrophosphokinase: SGO_0199.
L-Valine <=> 3-Methyl-2-oxobutanoic acid. L-Valine + 2-Oxoglutarate <=> 3-Methyl-2-oxobutanoic acid + L-Glutamate (R01214, EC 2.6.1.42). Catalysed by branched-chain amino acid aminotransferase: ilvE (SGO_1238).
Chorismate => 4-Amino-4-deoxychorismate. Chorismate + L-Glutamine <=> 4-Amino-4-deoxychorismate + L-Glutamate (R01716, EC 2.6.1.85). Catalysed by para-aminobenzoate synthetase / 4-amino-4-deoxychorismate lyase: pabB (SGO_0307).
4-Amino-4-deoxychorismate => 4-Aminobenzoate. 4-Amino-4-deoxychorismate <=> 4-Aminobenzoate + Pyruvate (R05553, EC 4.1.3.38). Catalysed by para-aminobenzoate synthetase / 4-amino-4-deoxychorismate lyase: pabB.
Phylloquinone => Phylloquinol. Phylloquinone + NADH + H+ <=> Phylloquinol + NAD+ (R03816, EC 1.6.5.2). Catalysed by NAD(P)H dehydrogenase (quinone): SGO_2084.
GTP => 7,8-Dihydroneopterin 3'-triphosphate. GTP + H2O <=> 7,8-Dihydroneopterin 3'-triphosphate + Formate (R00424, EC 3.5.4.16). Catalysed by GTP cyclohydrolase IA: folE.
Menaquinone => Menaquinol. Menaquinone + H+ + NADH <=> Menaquinol + NAD+ (R02964, EC 1.6.5.2). Catalysed by NAD(P)H dehydrogenase (quinone): SGO_2084.
NAD+ => NADP+. ATP + NAD+ <=> ADP + NADP+ (R00104, EC 2.7.1.23). Catalysed by NAD+ kinase: ppnK (SGO_1221).
Dihydrofolate <=> Folate. Dihydrofolate + NAD+ <=> Folate + NADH + H+ (R02235, EC 1.5.1.3). Catalysed by dihydrofolate reductase: folA.
Folate => Tetrahydrofolate. Tetrahydrofolate + 2 NAD+ <=> Folate + 2 NADH + 2 H+ (R00937, EC 1.5.1.3). Catalysed by dihydrofolate reductase: folA.
Tetrahydrofolate <=> THF-L-glutamate. ATP + Tetrahydrofolate + L-Glutamate <=> ADP + Orthophosphate + THF-L-glutamate (R00942, EC 6.3.2.17). Catalysed by dihydrofolate synthase / folylpolyglutamate synthase: SGO_1913, SGO_2039.
Folate => Tetrahydrofolate. Tetrahydrofolate + 2 NADP+ <=> Folate + 2 NADPH + 2 H+ (R00940, EC 1.5.1.3). Catalysed by dihydrofolate reductase: folA.
Dihydrofolate <=> Folate. Dihydrofolate + NADP+ <=> Folate + NADPH + H+ (R02236, EC 1.5.1.3). Catalysed by dihydrofolate reductase: folA.
Enzyme N6-(dihydrolipoyl)lysine <=> Enzyme N6-(lipoyl)lysine. Enzyme N6-(dihydrolipoyl)lysine + NAD+ <=> Enzyme N6-(lipoyl)lysine + NADH + H+ (R07618, EC 1.8.1.4). Catalysed by dihydrolipoyl dehydrogenase: SGO_1130.
Pyridoxal <=> Pyridoxal phosphate. ATP + Pyridoxal <=> ADP + Pyridoxal phosphate (R00174, EC 2.7.1.35). Catalysed by pyridoxine kinase: SGO_0409, pdxK (SGO_0964).
L-Methionine => S-Adenosyl-L-methionine. Orthophosphate + Diphosphate + S-Adenosyl-L-methionine <=> ATP + L-Methionine + H2O (R00177, EC 2.5.1.6). Catalysed by S-adenosylmethionine synthetase: metK (SGO_0987).
Nicotinate => Nicotinate D-ribonucleotide. Nicotinate D-ribonucleotide + Diphosphate + ADP + Orthophosphate <=> Nicotinate + 5-Phospho-alpha-D-ribose 1-diphosphate + ATP + H2O + H+ (R01724, EC 6.3.4.21). Catalysed by nicotinate phosphoribosyltransferase: SGO_0582.
Pyridoxine <=> Pyridoxine phosphate. ATP + Pyridoxine <=> ADP + Pyridoxine phosphate (R01909, EC 2.7.1.35). Catalysed by pyridoxine kinase: SGO_0409, pdxK.
L-Cysteine => [Enzyme]-S-sulfanylcysteine. [Enzyme]-cysteine + L-Cysteine <=> [Enzyme]-S-sulfanylcysteine + L-Alanine (R07460, EC 2.8.1.7). Catalysed by cysteine desulfurase: SGO_0814, SGO_1225.
Octanoic acid => [Lipoyl-carrier protein E2]-N6-octanoyl-L-lysine. ATP + Octanoic acid + Lipoyl-carrier protein E2 <=> [Lipoyl-carrier protein E2]-N6-octanoyl-L-lysine + AMP + Diphosphate (R12429, EC 6.3.1.20). Catalysed by lipoate---protein ligase: lplA (SGO_1129).
7,8-Dihydrobiopterin => Tetrahydrobiopterin. Tetrahydrobiopterin + NADP+ <=> 7,8-Dihydrobiopterin + NADPH + H+ (R11765, EC 1.5.1.3). Catalysed by dihydrofolate reductase: folA.
THF-polyglutamate <=> THF-polyglutamate. ATP + THF-polyglutamate(n) + L-Glutamate <=> ADP + Orthophosphate + THF-polyglutamate(n+1) (R04241, EC 6.3.2.17). Catalysed by dihydrofolate synthase / folylpolyglutamate synthase: SGO_1913, SGO_2039.

Modules complete in this genome:
C1-unit interconversion, prokaryotes (M00140)
Coenzyme A biosynthesis, pantothenate => CoA (M00120)
